Lysine biosynthesis in an organism or community that the file does not name
Subsystem of SRR9219925.asm1 (Gibbons-Lab/2021_microbiome_course_data), a genome-scale metabolic model of an organism or community that the file does not name. It holds 3 reactions and 3 genes.
The model file names no subsystems; reactions are grouped by the subsystem or pathway that their identifiers have in BiGG, VMH, KEGG or MetaCyc, so a group may be only a fragment of its pathway.

1. E N-acetyl-L,L-diaminopimelate aminotransferase, EC 2.6.1.-
   L-Glutamate + N-Acetyl-L-2-amino-6-oxopimelate ⇌ 2-Oxoglutarate + N6-Acetyl-LL-2,6-diaminoheptanedioate  (cytosol)
   Genes: k141_481_11

2. N-acetyl-L,L-diaminopimelate deacetylase, EC 3.5.1.47
   H2O + N6-Acetyl-LL-2,6-diaminoheptanedioate ⇌ LL-2,6-Diaminoheptanedioate + Acetate  (cytosol)
   Genes: k141_901_10

3. Dihydrodipicolinate reductase (NADH) reversible, EC 1.3.1.26
   2,3-Dihydrodipicolinate + H+ + NADH → NAD+ + 2,3,4,5-Tetrahydrodipicolinate  (cytosol)
   Genes: k141_227_109